Pyrimidine catabolism in an organism or community that the file does not name
Subsystem of SRR9206021.asm1 (Gibbons-Lab/2021_microbiome_course_data), a genome-scale metabolic model of an organism or community that the file does not name. It holds 3 reactions and 3 genes.
The model file names no subsystems; reactions are grouped by the subsystem or pathway that their identifiers have in BiGG, VMH, KEGG or MetaCyc, so a group may be only a fragment of its pathway.

- 5,6-Dihydrothymine + H2O → 3-Ureidoisobutyrate + H+ in the cytosol. Dihydropyrimidinase (dihydrothymine) (EC 3.5.2.2), encoded by k141_76_4.
- 5,6-dihydrouracil + NADP+ ⇌ H+ + NADPH + Uracil in the cytosol. Dihydrouracil dehydrogenase (NADP) (EC 1.3.1.2), encoded by k141_49_5 or (k141_119_47 and k141_49_5).
- 5,6-Dihydrothymine + NADP+ ⇌ H+ + NADPH + Thymine in the cytosol. Dihydrothymin dehydrogenase (NADP) (EC 1.3.1.2), encoded by k141_49_5 or (k141_119_47 and k141_49_5).